Glycolate metabolism in Pseudomonas putida KT2440
Subsystem of iJN746 (federatedcloud/DouglasMetabolicModels), a genome-scale metabolic model of Pseudomonas putida KT2440. It holds 4 reactions and 6 genes.

- Glycolate + O2 -> Glyoxylate + Hydrogen peroxide in the cytosol. Glycolate oxidase (EC 1.1.3.15), encoded by PP_3745 and PP_3746 and PP_3747.
- 2 Glyoxylate + H -> 2 Hydroxy 3 oxopropanoate + CO2 in the cytosol. glyoxalate carboligase (EC 4.1.1.47), encoded by PP_4297.
- Hydroxypyruvate <-> 2 Hydroxy 3 oxopropanoate in the cytosol. hydroxypyruvate isomerase (EC 5.3.1.22), encoded by PP_4298.
- 2 Hydroxy 3 oxopropanoate + H + Nicotinamide adenine dinucleotide reduced <-> R Glycerate + NAD+ in the cytosol. tartronate semialdehyde reductase (EC 1.1.1.60), encoded by PP_4299.

Genes: PP_4297, PP_3745, PP_3746, PP_3747, PP_4298, PP_4299